Fatty acid biosynthesis (unsaturated) in Homo sapiens
Subsystem of blankName (saracardoso/Metabolic_Models), a genome-scale metabolic model of Homo sapiens. It holds 32 reactions and 15 genes.

- H+ + malonyl-CoA + oleoyl-CoA => 3-oxo-11-cis-eicosenoyl-CoA + CO2 + CoA in the cytosol. MAR02305 (EC 2.3.1.199), encoded by ELOVL5 or ELOVL1 or ELOVL4 or ELOVL3 or ELOVL7 or ELOVL6 or ELOVL2. PMID 10970790.
- 3-oxo-11-cis-eicosenoyl-CoA + H+ + NADPH => 3(S)-hydroxy-11-cis-eicosenoyl-CoA + NADP+ in the cytosol. MAR02307 (EC 1.1.1.330), encoded by HSD17B12. PMID 10970790.
- 3(S)-hydroxy-11-cis-eicosenoyl-CoA => H2O + trans,cis-2,11-eicosadienoyl-CoA in the cytosol. MAR02309 (EC 4.2.1.134), encoded by HACD3 or HIGD2A or HACD1 or HACD4 or HACD2. PMID 10970790.
- H+ + NADPH + trans,cis-2,11-eicosadienoyl-CoA => (11Z)-eicosenoyl-CoA + NADP+ in the cytosol. MAR02311 (EC 1.3.1.93), encoded by TECR or TECRL. PMID 10970790.
- (11Z)-eicosenoyl-CoA + H+ + malonyl-CoA => 3-oxo-13cis-docosenoyl-CoA + CO2 + CoA in the cytosol. MAR02315 (EC 2.3.1.199), encoded by ELOVL5 or ELOVL1 or ELOVL4 or ELOVL3 or ELOVL7 or ELOVL6 or ELOVL2. PMID 10970790.
- 3-oxo-13cis-docosenoyl-CoA + H+ + NADPH => 3(S)-hydroxy-13-cis-docosenoyl-CoA + NADP+ in the cytosol. MAR02317 (EC 1.1.1.330), encoded by HSD17B12. PMID 10970790.
- 3(S)-hydroxy-13-cis-docosenoyl-CoA => H2O + trans,cis-2,13-docosadienoyl-CoA in the cytosol. MAR02319 (EC 4.2.1.134), encoded by HACD3 or HIGD2A or HACD1 or HACD4 or HACD2. PMID 10970790.
- H+ + NADPH + trans,cis-2,13-docosadienoyl-CoA => (13Z)-docosenoyl-CoA + NADP+ in the cytosol. MAR02321 (EC 1.3.1.93), encoded by TECR or TECRL. PMID 10970790.
- (13Z)-docosenoyl-CoA + H+ + malonyl-CoA => 3-oxo-cis-15-tetracosaenoyl-CoA + CO2 + CoA in the cytosol. MAR02324 (EC 2.3.1.199), encoded by ELOVL5 or ELOVL1 or ELOVL4 or ELOVL3 or ELOVL7 or ELOVL6 or ELOVL2. PMID 10970790.
- 3-oxo-cis-15-tetracosaenoyl-CoA + H+ + NADPH => 3(S)-hydroxy-cis-15-tetracosaenoyl-CoA + NADP+ in the cytosol. MAR02326 (EC 1.1.1.330), encoded by HSD17B12. PMID 10970790.
- 3(S)-hydroxy-cis-15-tetracosaenoyl-CoA => H2O + trans,cis-2,15-tetracosadienoyl-CoA in the cytosol. MAR02328 (EC 4.2.1.134), encoded by HACD3 or HIGD2A or HACD1 or HACD4 or HACD2. PMID 10970790.
- H+ + NADPH + trans,cis-2,15-tetracosadienoyl-CoA => (15Z)-tetracosenoyl-CoA + NADP+ in the cytosol. MAR02330 (EC 1.3.1.93), encoded by TECR or TECRL. PMID 10970790.
- (15Z)-tetracosenoyl-CoA + H+ + malonyl-CoA => 3-oxo-hexacosenoyl-CoA + CO2 + CoA in the cytosol. MAR02332 (EC 2.3.1.199), encoded by ELOVL5 or ELOVL1 or ELOVL4 or ELOVL3 or ELOVL7 or ELOVL6 or ELOVL2. PMID 10970790.
- 3-oxo-hexacosenoyl-CoA + H+ + NADPH => 3(S)-hydroxy-hexacosenoyl-CoA + NADP+ in the cytosol. MAR02334 (EC 1.1.1.330), encoded by HSD17B12. PMID 10970790.
- 3(S)-hydroxy-hexacosenoyl-CoA => H2O + trans,cis-2,17-hexacosadienoyl-CoA in the cytosol. MAR02336 (EC 4.2.1.134), encoded by HACD3 or HIGD2A or HACD1 or HACD4 or HACD2. PMID 10970790.
- H+ + NADPH + trans,cis-2,17-hexacosadienoyl-CoA => hexacosenoyl-CoA + NADP+ in the cytosol. MAR02338 (EC 1.3.1.93), encoded by TECR or TECRL. PMID 10970790.
- cis-vaccenoyl-CoA + H+ + malonyl-CoA => 3-oxo-13-cis-eicosenoyl-CoA + CO2 + CoA in the cytosol. MAR02342 (EC 2.3.1.199), encoded by ELOVL5 or ELOVL1 or ELOVL4 or ELOVL3 or ELOVL7 or ELOVL6 or ELOVL2. PMID 10970790.
- 3-oxo-13-cis-eicosenoyl-CoA + H+ + NADPH => 3(S)-hydroxy-13-cis-eicosenoyl-CoA + NADP+ in the cytosol. MAR02343 (EC 1.1.1.330), encoded by HSD17B12. PMID 10970790.
- 3(S)-hydroxy-13-cis-eicosenoyl-CoA => H2O + trans,cis-2,13-eicosadienoyl-CoA in the cytosol. MAR02344 (EC 4.2.1.134), encoded by HACD3 or HIGD2A or HACD1 or HACD4 or HACD2. PMID 10970790.
- H+ + NADPH + trans,cis-2,13-eicosadienoyl-CoA => (13Z)-eicosenoyl-CoA + NADP+ in the cytosol. MAR02345 (EC 1.3.1.93), encoded by TECR or TECRL. PMID 10970790.
- (7Z)-octadecenoyl-CoA + H+ + malonyl-CoA => 3-oxo-9-cis-eicosenoyl-CoA + CO2 + CoA in the cytosol. MAR02347 (EC 2.3.1.199), encoded by ELOVL5 or ELOVL1 or ELOVL4 or ELOVL3 or ELOVL7 or ELOVL6 or ELOVL2. PMID 10970790.
- 3-oxo-9-cis-eicosenoyl-CoA + H+ + NADPH => 3(S)-hydroxy-9-cis-eicosenoyl-CoA + NADP+ in the cytosol. MAR02348 (EC 1.1.1.330), encoded by HSD17B12. PMID 10970790.
- 3(S)-hydroxy-9-cis-eicosenoyl-CoA => H2O + trans,cis-2,9-eicosadienoyl-CoA in the cytosol. MAR02349 (EC 4.2.1.134), encoded by HACD3 or HIGD2A or HACD1 or HACD4 or HACD2. PMID 10970790.
- H+ + NADPH + trans,cis-2,9-eicosadienoyl-CoA => 9-eicosenoyl-CoA + NADP+ in the cytosol. MAR02350 (EC 1.3.1.93), encoded by TECR or TECRL. PMID 10970790.
- 9-eicosenoyl-CoA + H+ + malonyl-CoA => 3-oxo-11cis-docosenoyl-CoA + CO2 + CoA in the cytosol. MAR02353 (EC 2.3.1.199), encoded by ELOVL5 or ELOVL1 or ELOVL4 or ELOVL3 or ELOVL7 or ELOVL6 or ELOVL2. PMID 10970790.
- 3-oxo-11cis-docosenoyl-CoA + H+ + NADPH => 3(S)-hydroxy-11-cis-docosenoyl-CoA + NADP+ in the cytosol. MAR02354 (EC 1.1.1.330), encoded by HSD17B12. PMID 10970790.
- 3(S)-hydroxy-11-cis-docosenoyl-CoA => H2O + trans,cis-2,11-docosadienoyl-CoA in the cytosol. MAR02355 (EC 4.2.1.134), encoded by HACD3 or HIGD2A or HACD1 or HACD4 or HACD2. PMID 10970790.
- H+ + NADPH + trans,cis-2,11-docosadienoyl-CoA => (11Z)-docosenoyl-CoA + NADP+ in the cytosol. MAR02356 (EC 1.3.1.93), encoded by TECR or TECRL. PMID 10970790.
- (6Z,9Z)-octadecadienoyl-CoA + H+ + malonyl-CoA => 3-oxo-eicosadienoyl-CoA + CO2 + CoA in the cytosol. MAR02361 (EC 2.3.1.199), encoded by ELOVL5 or ELOVL1 or ELOVL4 or ELOVL3 or ELOVL7 or ELOVL6 or ELOVL2. PMID 10970790.
- 3-oxo-eicosadienoyl-CoA + H+ + NADPH => 3(S)-hydroxy-3-oxo-eicosadienoyl-CoA + NADP+ in the cytosol. MAR02362 (EC 1.1.1.330), encoded by HSD17B12. PMID 10970790.
- 3(S)-hydroxy-3-oxo-eicosadienoyl-CoA => H2O + trans,cis-2,8,11-eicosatrienoyl-CoA in the cytosol. MAR02363 (EC 4.2.1.134), encoded by HACD3 or HIGD2A or HACD1 or HACD4 or HACD2. PMID 10970790.
- H+ + NADPH + trans,cis-2,8,11-eicosatrienoyl-CoA => (8Z,11Z)-eicosadienoyl-CoA + NADP+ in the cytosol. MAR02364 (EC 1.3.1.93), encoded by TECR or TECRL. PMID 10970790.

Genes: ELOVL5, ELOVL1, ELOVL4, ELOVL3, ELOVL7, ELOVL6, ELOVL2, HSD17B12, HACD3, HIGD2A, HACD1, HACD4, HACD2, TECR, TECRL